Selenoamino acid metabolism in Clostridium botulinum Ba4 str 657
Subsystem of AGORA2 Clostridium botulinum Ba4 str 657, a genome-scale metabolic model of Clostridium botulinum Ba4 str 657, version 2.01. It holds 4 reactions and 7 genes.

1. Cystathionine Gamma-Lyase, EC 4.4.1.1
   H2O + selenomethionine ⇌ 2-Oxobutanoate + Methaneselenol + Ammonium  (cytosol)
   Genes: 515621.3.1031.peg

2. Se-Adenosylselenohomocysteine Hydrolase, EC 3.3.1.1
   H2O + Se-Adenosylselenohomocysteine → Adenosine + Selenohomocysteine  (cytosol)
   Genes: WP_003361097.1 or WP_003360445.1

3. Selanocystathionine Beta-Synthase, EC 4.2.1.22
   Selenohomocysteine + L-serine → H2O + Selenocystathionine  (cytosol)
   Genes: CLJ_RS05270

4. Selenophosphate Synthase, EC 2.7.9.3
   ATP + H2O + Selenide → AMP + phosphate + Selenophosphate  (cytosol)
   Genes: CLJ_RS16975 or (CLJ_RS07225 or WP_050760081.1)